Path2Models BMID000000142693: Glycerophospholipid metabolism
Organism: Staphylococcus aureus subsp. aureus LGA251
17 reactions and 15 genes.
The model assigns no subsystems; reactions are grouped by the KEGG pathway of their KEGG reaction, so a group may be only a fragment of its pathway. Arrows are two-way because the pipeline did not curate directions.

reaction | equation | compartment | EC | gene rule | PMID
MNXR2803_i: sn-Glycero-3-phosphoethanolamine glycerophosphohydrolase | H2O + sn-glycero-3-phosphoethanolamine zwitterion <=> H(+) + ethanolamine + sn-glycerol 3-phosphate(2-) | intracellular | 3.1.4.2, 3.1.4.46 | SARLGA251_01920 or SARLGA251_08770 or SARLGA251_10330 or SARLGA251_16110 | -
MNXR6027_i: acyl-CoA:sn-glycerol-3-phosphate 1-O-acyltransferase | CoA + 1-acyl-sn-glycerol 3-phosphate <=> acyl-CoA + sn-glycerol 3-phosphate(2-) | intracellular | 2.3.1.15 | SARLGA251_11400 or SARLGA251_12630 | -
MNXR7806_i: acyl-CoA:1-acyl-sn-glycerol-3-phosphate 2-O-acyltransferase | a 1,2-diacylglycerol-3-phosphate + CoA <=> 1-acyl-sn-glycerol 3-phosphate + acyl-CoA | intracellular | 2.3.1.51 | SARLGA251_16170 | -
MNXR59313_i: Phosphatidylglycerol cholinephosphohydrolase | H2O + sn-glycerol 3-phosphate(2-) <=> H(+) + 1,2-diacyl-sn-glycerol + sn-glycerol 3-phosphate(2-) | intracellular | 3.1.4.3 | SARLGA251_18220 | -
MNXR1417_i: ATP:1,2-diacylglycerol 3-phosphotransferase | H(+) + a 1,2-diacylglycerol-3-phosphate + ADP <=> ATP + 1,2-diacyl-sn-glycerol | intracellular | 2.7.1.107 | SARLGA251_14750 | -
MNXR26277_i: Phosphatidylcholine cholinephosphohydrolase | H(+) + choline phosphate + 1,2-diacyl-sn-glycerol <=> a 1,2-diacyl-sn-glycero-3-phosphocholine + H2O | intracellular | 3.1.4.3 | SARLGA251_18220 | -
MNXR56065_i: Phosphatidylethanolamine ethanolaminephosphohydrolase | H2O + sn-glycero-3-phosphoethanolamine zwitterion <=> phosphoethanolamine + 1,2-diacyl-sn-glycerol | intracellular | 3.1.4.3 | SARLGA251_18220 | -
MNXR4097_i: 1,2-diacyl-sn-glycerol 3-phosphate phosphohydrolase | 1,2-diacyl-sn-glycerol + phosphate <=> a 1,2-diacylglycerol-3-phosphate + H2O | intracellular | 3.1.3.4, 3.1.3.81 | SARLGA251_14750 | -
MNXR5890_i: CTP:phosphatidate cytidyltransferase | H(+) + diphosphate(3-) + a CDP-diacylglycerol <=> H(+) + a 1,2-diacylglycerol-3-phosphate + CTP(3-) | intracellular | 2.7.7.41 | SARLGA251_11720 | -
MNXR61271_i: CTP:1,2-diacyl-sn-glycerol 3-phosphotransferase | H(+) + a 1,2-diacylglycerol-3-phosphate + CDP <=> 1,2-diacyl-sn-glycerol + CTP(3-) | intracellular | 2.7.1.174 | SARLGA251_14750 | -
MNXR2438_i: sn-Glycerol-3-phosphate:NAD+ 2-oxidoreductase | H(+) + NADH(2-) + glycerone phosphate <=> sn-glycerol 3-phosphate(2-) + NAD(+) | intracellular | 1.1.1.261, 1.1.1.8, 1.1.1.94 | SARLGA251_13860 | -
MNXR2439_i: sn-Glycerol-3-phosphate:NADP+ 2-oxidoreductase | H(+) + NADPH + glycerone phosphate <=> NADP(+) + sn-glycerol 3-phosphate(2-) | intracellular | 1.1.1.261, 1.1.1.94 | SARLGA251_13860 | -
MNXR55514_i: sn-Glycerol-3-phosphate:(acceptor) 2-oxidoreductase | H(+) + sn-glycerol 3-phosphate(2-) + FAD <=> H(+) + FADH2 + glycerone phosphate | intracellular | 1.1.5.3, 1.1.99.5 | SARLGA251_12110 | -
MNXR2802_i: sn-Glycero-3-phosphocholine glycerophosphohydrolase | H2O + L-alpha-glycerophosphocholine <=> H(+) + sn-glycerol 3-phosphate(2-) + choline | intracellular | 3.1.4.2, 3.1.4.46 | SARLGA251_01920 or SARLGA251_08770 or SARLGA251_10330 or SARLGA251_16110 | -
MNXR1099_i: CDP-diacylglycerol:sn-glycerol-3-phosphate 3-phosphatidyltransferase | H(+) + CMP + 3-(3-sn-phosphatidyl)-sn-glycerol 1-phosphate <=> a CDP-diacylglycerol + sn-glycerol 3-phosphate(2-) | intracellular | 2.7.8.5 | SARLGA251_11940 | -
MNXR59314_i: CDP-diacylglycerol:phosphatidylglycerol 3-phosphatidyltransferase | H(+) + CMP + a cardiolipin <=> a CDP-diacylglycerol + sn-glycerol 3-phosphate(2-) | intracellular | 2.7.8.-, 2.7.8.5 | SARLGA251_12310 or SARLGA251_18900 | -
MNXR56282_i: R07390 | alditol + a cardiolipin <=> 2 sn-glycerol 3-phosphate(2-) | intracellular | 2.7.8.- | SARLGA251_12310 or SARLGA251_18900 | -

Genes: SARLGA251_16170, SARLGA251_11400, SARLGA251_12630, SARLGA251_14750, SARLGA251_18220, SARLGA251_01920, SARLGA251_08770, SARLGA251_10330, SARLGA251_16110, SARLGA251_13860, SARLGA251_12110, SARLGA251_11720, SARLGA251_11940, SARLGA251_12310, SARLGA251_18900